One subsystem of Lactobacillus salivarius strain AH4331 (Tjmoutinho/Lactobacillus), a genome-scale metabolic model of Ligilactobacillus salivarius: 5 reactions and 3 genes.
The model file names no subsystems; reactions are grouped by the subsystem or pathway that their identifiers have in BiGG, VMH, KEGG or MetaCyc, so a group may be only a fragment of its pathway.

1. rxn07875, EC 1.2.1.-, 1.2.1.86
   H2O + NAD + Geranial <=> NADH + 2 H+ + Geranic acid  (cytosol)
   Genes: 1624__SBML_DOTCSBML_DOT__peg_._282

2. 3-hydroxy-3-(4-methylpent-3-en-1-yl)glutaryl-CoA acetate-lyase (7-methyl-3-oxooct-6-enoyl-CoA-forming), EC 4.1.3.26, 4.1.3.4
   3-Hydroxy-3-(4-methylpent-3-en-1-yl)glutaryl-CoA <=> Acetate + 7-Methyl-3-oxo-6-octenoyl-CoA  (cytosol)
   Genes: 1624__SBML_DOTCSBML_DOT__peg_._1965

3. rxn07876, EC 1.2.1.-
   H2O + NAD + (R)-(+)-Citronellal <=> NADH + 2 H+ + Citronellate  (cytosol)
   Genes: 1624__SBML_DOTCSBML_DOT__peg_._282

4. rxn07885, EC 1.2.1.-
   H2O + NAD + (S)-(-)-Citronellal <=> NADH + 2 H+ + Citronellate  (cytosol)
   Genes: 1624__SBML_DOTCSBML_DOT__peg_._282

5. 3-hydroxy-5-methylhex-4-enoyl-CoA:NAD+ oxidoreductase, EC 1.1.1.35
   NAD + 3-Hydroxy-5-methylhex-4-enoyl-CoA <=> NADH + H+ + 5-Methyl-3-oxo-4-hexenoyl-CoA  (cytosol)
   Genes: 1624__SBML_DOTCSBML_DOT__peg_._83

Genes: 1624__SBML_DOTCSBML_DOT__peg_._282, 1624__SBML_DOTCSBML_DOT__peg_._1965, 1624__SBML_DOTCSBML_DOT__peg_._83

Subsystem: Geraniol degradation